# Acarbose and validamycin biosynthesis - Burkholderia sp. JP2-270
KEGG pathway burk00525
Organism: Burkholderia sp. JP2-270 (Prokaryotes > Bacteria > Betaproteobacteria > Burkholderia)
Genes are placed on KEGG's reference pathway by orthology. The organism may not use every step.
Class: Metabolism > Biosynthesis of other secondary metabolites

[Reactions]
- D-Glucose 1-phosphate => dTDP-glucose. dTTP + D-Glucose 1-phosphate <=> Diphosphate + dTDP-glucose (R02328, EC 2.7.7.24). Catalysed by glucose-1-phosphate thymidylyltransferase: rfbA (DM992_17250), rfbA (DM992_00135), rfbA (DM992_37085).
- dTDP-glucose => dTDP-4-oxo-6-deoxy-D-glucose. dTDP-glucose <=> dTDP-4-oxo-6-deoxy-D-glucose + H2O (R06513, EC 4.2.1.46). Catalysed by dTDP-glucose 4,6-dehydratase: rfbB (DM992_17255), rfbB (DM992_00125), rfbB (DM992_37070).
